Cardiolipin Biosynthesis CL(16:0/20:0/20:3(8Z,11Z,14Z)/20:4(8Z,11Z,14Z,17Z)) (SMP0083875, PW084893)

Organism: Caenorhabditis elegans
Category: Metabolite Pathway / Metabolic

Steps
1. NADH + Dihydroxyacetone phosphate + Hydrogen Ion => NAD + Glycerol 3-phosphate; catalysed by Glycerol-3-phosphate dehydrogenase [NAD(+)], cytoplasmic (gpdh-2)
2. Palmityl-CoA + Glycerol 3-phosphate => Coenzyme A + LPA(16:0/0:0); catalysed by Probable glycerol-3-phosphate acyltransferase, mitochondrial (acl-6)
3. Eicosanoyl-CoA + LPA(16:0/0:0) => Coenzyme A + PA(16:0/20:0); catalysed by Putative 1-acyl-sn-glycerol-3-phosphate acyltransferase acl-1 (acl-1)
4. Transport: PA(16:0/20:0) [Mitochondrial Outer Membrane] => PA(16:0/20:0) [Mitochondrial Inner Membrane]
5. Cytidine triphosphate + PA(16:0/20:0) => CDP-DG(16:0/20:0) + Pyrophosphate; catalysed by Phosphatidate cytidylyltransferase (cdgs-1); EC 2.7.7.41
6. CDP-DG(16:0/20:0) + Glycerol 3-phosphate => PGP(16:0/20:0) + Cytidine monophosphate; catalysed by CDP-diacylglycerol--glycerol-3-phosphate 3-phosphatidyltransferase (pgs-1); EC 2.7.8.5
7. PGP(16:0/20:0) + Water => PG(16:0/20:0) + Phosphate; catalysed by Uncharacterized protein (F13D11.3)
8. PG(16:0/20:0) + CDP-DG(20:3(8Z,11Z,14Z)/20:4(8Z,11Z,14Z,17Z)) => Cytidine monophosphate + CL(16:0/20:0/20:3(8Z,11Z,14Z)/20:4(8Z,11Z,14Z,17Z)); catalysed by Probable cardiolipin synthase (CMP-forming) (crls-1)

Linked pathways
Glycolysis via Dihydroxyacetone phosphate

Proteins
Probable glycerol-3-phosphate dehydrogenase 2 (gpdh-2, P34517); Probable cardiolipin synthase (CMP-forming) (crls-1, O01916); Uncharacterized protein (F13D11.3, Q19388); CDP-diacylglycerol--glycerol-3-phosphate 3-phosphatidyltransferase (pgs-1, Q9BL79); Phosphatidate cytidylyltransferase (cdgs-1, P53439); Putative 1-acyl-sn-glycerol-3-phosphate acyltransferase acl-1 (acl-1, Q93841); Probable glycerol-3-phosphate acyltransferase, mitochondrial (acl-6, Q22949)

Metabolites
CDP-DG(16:0/20:0); CDP-DG(20:3(8Z,11Z,14Z)/20:4(8Z,11Z,14Z,17Z)); CL(16:0/20:0/20:3(8Z,11Z,14Z)/20:4(8Z,11Z,14Z,17Z)); Coenzyme A; Cytidine monophosphate; Cytidine triphosphate; Dihydroxyacetone phosphate; Eicosanoyl-CoA; Glycerol 3-phosphate; Hydrogen Ion; LPA(16:0/0:0); NAD; NADH; PA(16:0/20:0); PG(16:0/20:0); PGP(16:0/20:0); Palmityl-CoA; Phosphate; Pyrophosphate; Water

Description
Cardiolipin (CL) is an important component of the inner mitochondrial membrane where it constitutes about 20% of the total lipid composition. It is essential for the optimal function of numerous enzymes that are involved in mitochondrial energy metabolism (Wikipedia). Cardiolipin biosynthesis occurs mainly in the mitochondria, but there also exists an alternative synthesis route for CDP-diacylglycerol that takes place in the endoplasmic reticulum. This second route may supplement this pathway. All membrane-localized enzymes are coloured dark green in the image. First, dihydroxyacetone phosphate (or glycerone phosphate) from glycolysis is used by the cytosolic enzyme glycerol-3-phosphate dehydrogenase [NAD(+)] to synthesize sn-glycerol 3-phosphate. Second, the mitochondrial outer membrane enzyme glycerol-3-phosphate acyltransferase esterifies an acyl-group to the sn-1 position of sn-glycerol 3-phosphate to form 1-acyl-sn-glycerol 3-phosphate (lysophosphatidic acid or LPA). Third, the enzyme 1-acyl-sn-glycerol-3-phosphate acyltransferase converts LPA into phosphatidic acid (PA or 1,2-diacyl-sn-glycerol 3-phosphate) by esterifying an acyl-group to the sn-2 position of the glycerol backbone. PA is then transferred to the inner mitochondrial membrane to continue cardiolipin synthesis. Fourth, magnesium-dependent phosphatidate cytidylyltransferase catalyzes the conversion of PA into CDP-diacylglycerol. Fifth, CDP-diacylglycerol--glycerol-3-phosphate 3-phosphatidyltransferase synthesizes phosphatidylglycerophosphate (PGP). Sixth, phosphatidylglycerophosphatase and protein-tyrosine phosphatase dephosphorylates PGP to form phosphatidylglycerol (PG). Last, cardiolipin synthase catalyzes the synthesis of cardiolipin by transferring a phosphatidyl group from a second CDP-diacylglycerol to PG.

References
PMID 22409430, PMID 28978773, PMID 26121959, PMID 7906398, PMID 9851916, PMID 24449268